One subsystem of protein (wtscott31/megasphaera-mjr8396c-gem), a genome-scale metabolic model of an organism or community that the file does not name: 12 reactions and 2 genes.

- L-Tyrosine + 4-methylthio 2-oxobutyrate <-> L-Methionine + p-hydroxyphenylpyruvate in the cytosol. methionine aminotransferase (EC 2.6.1.1, 2.6.1.57, 2.6.1.5, 2.6.1.27), encoded by WP_038443973.1 or WP_173401851.1.
- L-Glutamate + 4-methylthio 2-oxobutyrate <-> 2-Oxoglutarate + L-Methionine in the cytosol. 2-keto-4-methylthiobutyrate transamination (EC 2.6.1.1, 2.6.1.57, 2.6.1.27), encoded by WP_038443973.1 or WP_173401851.1.
- 2-Oxoglutarate + L-Aspartate <-> L-Glutamate + Oxaloacetate in the cytosol. L-Aspartate:2-oxoglutarate aminotransferase (EC 2.6.1.1, 2.6.1.57, 2.6.1.27), encoded by WP_038443973.1 or WP_173401851.1.
- 2-Oxoglutarate + L-Tryptophan <-> L-Glutamate + Indolepyruvate in the cytosol. L-Tryptophan:2-oxoglutarate aminotransferase (EC 2.6.1.1, 2.6.1.57, 2.6.1.27), encoded by WP_038443973.1 or WP_173401851.1.
- 2-Oxoglutarate + L-Phenylalanine <-> L-Glutamate + Phenylpyruvate in the cytosol. L-Phenylalanine:2-oxoglutarate aminotransferase (EC 2.6.1.1, 2.6.1.57, 2.6.1.27), encoded by WP_038443973.1 or WP_173401851.1.
- 2-Oxoglutarate + L-Tyrosine <-> L-Glutamate + p-hydroxyphenylpyruvate in the cytosol. L-Tyrosine:2-oxoglutarate aminotransferase (EC 2.6.1.1, 2.6.1.57, 2.6.1.27), encoded by WP_038443973.1 or WP_173401851.1.
- 2-Oxoglutarate + L-Cysteine <-> L-Glutamate + Mercaptopyruvate in the cytosol. L-Cysteine:2-oxoglutarate aminotransferase (EC 2.6.1.1, 2.6.1.57, 2.6.1.27), encoded by WP_038443973.1 or WP_173401851.1.
- 2-Oxoglutarate + L-Cysteate <-> L-Glutamate + 3-Sulfopyruvate in the cytosol. L-Cysteate:2-oxoglutarate aminotransferase (EC 2.6.1.1, 2.6.1.57, 2.6.1.27), encoded by WP_038443973.1 or WP_173401851.1.
- 2-Oxoglutarate + 3-Sulfinoalanine <-> L-Glutamate + 3-Sulfinopyruvate in the cytosol. 3-Sulfino-L-alanine:2-oxoglutarate aminotransferase (EC 2.6.1.1, 2.6.1.57, 2.6.1.27), encoded by WP_038443973.1 or WP_173401851.1.
- 2-Oxoglutarate + 5-Hydroxy-L-tryptophan <-> L-Glutamate + 5-Hydroxyindolepyruvate in the cytosol. 5-Hydroxy-L-tryptophan:2-oxoglutarate aminotransferase (EC 2.6.1.1, 2.6.1.57, 2.6.1.27), encoded by WP_038443973.1 or WP_173401851.1.
- 2-Oxoglutarate + (2S,4R)-2-amino-4-hydroxypentanedioate <-> L-Glutamate + (2R)-2-hydroxy-4-oxopentanedioate in the cytosol. L-erythro-4-Hydroxyglutamate:2-oxoglutarate aminotransferase (EC 2.6.1.1, 2.6.1.57, 2.6.1.27), encoded by WP_038443973.1 or WP_173401851.1.
- Oxaloacetate + Pretyrosine <-> L-Aspartate + Prephenate in the cytosol. L-arogenate:2-oxoglutarate aminotransferase (EC 2.6.1.1, 2.6.1.57, 2.6.1.27), encoded by WP_038443973.1 or WP_173401851.1.

Genes: WP_038443973.1, WP_173401851.1

Subsystem: L-tyrosine degradation V (Stickland reaction)